A KEGG organism pathway
Organism: Enterobacter cloacae ECNIH4 (Prokaryotes > Bacteria > Enterobacteria > Enterobacter)
Projected from a reference pathway through KEGG orthologs, so not all of it need apply to this organism.

[Reactions]
- 3-Chloro-2-methyldienelactone => 3-Chloro-2-methylmaleylacetate. 3-Chloro-2-methyldienelactone + H2O <=> 3-Chloro-2-methylmaleylacetate (R09220, EC 3.1.1.45). Catalysed by carboxymethylenebutenolidase: ECNIH4_21740.
- 2-Chloro-5-methyl-cis-dienelactone => 2-Chloro-5-methylmaleylacetate. 2-Chloro-5-methyl-cis-dienelactone + H2O <=> 2-Chloro-5-methylmaleylacetate (R09222, EC 3.1.1.45). Catalysed by carboxymethylenebutenolidase: ECNIH4_21740.

The pathway described above: Toluene degradation - Enterobacter cloacae ECNIH4
KEGG pathway ecln00623
Class: Metabolism > Xenobiotics biodegradation and metabolism
